AGORA2 Helicobacter pylori Hp P 4d: Bile acid metabolism
Organism: Helicobacter pylori Hp P 4d
3 reactions and 1 gene.
Reactions are grouped by the subsystem they have in other AGORA2 strains.

1. 7alpha,12alpha-dihydroxy-3-oxochol-4-enoate hydro-lyase (DHOCEHL)
   7alpha,12alpha-Dihydroxy-3-oxochol-4-enoate <=> H2O + 12alpha-Hydroxy-3-oxochola-4,6-dienoate  (cytoplasm)
   Genes: WP_000955604.1

2. Glycodeoxycholate hydrolysis by bile salt hydrolase (EC 3.5.1.24), periplasmatic (GDCABSHepp)
   Glycodeoxycholic Acid + H2O => deoxycholic acid + Glycine + H+  (periplasm)

3. Taurodeoxycholate hydrolysis by bile salt hydrolase (EC 3.5.1.24), periplasmatic (TDCABSHepp)
   H2O + Taurodeoxycholic acid => deoxycholic acid + Taurine  (periplasm)